KBase model GCF_000021985.1: Pentose phosphate pathway
Organism: Thioalkalivibrio sulfidiphilus HL-EbGr7
9 reactions and 9 genes.
The model file names no subsystems; reactions are grouped by the subsystem or pathway that their identifiers have in BiGG, VMH, KEGG or MetaCyc, so a group may be only a fragment of its pathway.

1. beta-D-Glucose-6-phosphate:NADP+ 1-oxoreductase (rxn01975_c0), EC 1.1.1.49
   NADP + beta-D-Glucose 6-phosphate <=> NADPH + H+ + 6-phospho-D-glucono-1-5-lactone  (cytosol)
   Genes: TGR7_RS04310

2. 6-Phospho-D-glucono-1,5-lactone lactonohydrolase (rxn01476_c0), EC 3.1.1.31
   H2O + 6-phospho-D-glucono-1-5-lactone => H+ + 6-Phospho-D-gluconate  (cytosol)
   Genes: TGR7_RS13660

3. 6-Phospho-D-gluconate:NADP+ 2-oxidoreductase (decarboxylating) (rxn01115_c0), EC 1.1.1.351, 1.1.1.44
   NADP + 6-Phospho-D-gluconate => NADPH + CO2 + D-Ribulose5-phosphate  (cytosol)
   Genes: TGR7_RS04315

4. D-ribose-5-phosphate aldose-ketose-isomerase (rxn00777_c0), EC 5.3.1.6
   ribose-5-phosphate <=> D-Ribulose5-phosphate  (cytosol)
   Genes: TGR7_RS13925

5. D-Ribulose-5-phosphate 3-epimerase (rxn01116_c0), EC 5.1.3.1
   D-Ribulose5-phosphate <=> D-Xylulose5-phosphate  (cytosol)
   Genes: TGR7_RS14445

6. D-Xylulose 5-phosphate D-glyceraldehyde-3-phosphate-lyase (adding phosphate; acetyl-phosphate-forming) (rxn01187_c0), EC 4.1.2.22, 4.1.2.9
   Phosphate + D-Xylulose5-phosphate => H2O + Glyceraldehyde3-phosphate + Acetylphosphate  (cytosol)
   Genes: TGR7_RS10185

7. sedoheptulose-7-phosphate:D-glyceraldehyde-3-phosphate glyceronetransferase (rxn01333_c0), EC 2.2.1.2
   Glyceraldehyde3-phosphate + Sedoheptulose7-phosphate <=> D-fructose-6-phosphate + D-Erythrose4-phosphate  (cytosol)
   Genes: TGR7_RS13655

8. Sedoheptulose-7-phosphate:D-glyceraldehyde-3-phosphate glycolaldehyde transferase (rxn01200_c0), EC 2.2.1.1
   Glyceraldehyde3-phosphate + Sedoheptulose7-phosphate <=> ribose-5-phosphate + D-Xylulose5-phosphate  (cytosol)
   Genes: TGR7_RS14515

9. ATP:D-ribose-5-phosphate diphosphotransferase (rxn00770_c0), EC 2.7.6.1
   ATP + ribose-5-phosphate <=> AMP + H+ + PRPP  (cytosol)
   Genes: TGR7_RS02610

Genes: TGR7_RS13925, TGR7_RS14445, TGR7_RS13660, TGR7_RS13655, TGR7_RS02610, TGR7_RS04315, TGR7_RS10185, TGR7_RS14515, TGR7_RS04310